# RNA polymerase - Geobacillus thermoleovorans CCB_US3_UF5
KEGG pathway gte03020
Organism: Geobacillus thermoleovorans CCB_US3_UF5 (Prokaryotes > Bacteria > Bacilli > Geobacillus)
Genes are placed on KEGG's reference pathway by orthology. The organism may not use every step.
Only part of this genome's gene assignments is listed here.
Class: Genetic Information Processing > Transcription

Genes:
  GTCCBUS3UF5_1480: DNA-directed RNA polymerase subunit alpha [K03040; EC 2.7.7.6]
  GTCCBUS3UF5_1130: DNA-directed RNA polymerase subunit beta [K03043; EC 2.7.7.6]
  GTCCBUS3UF5_1140: DNA-directed RNA polymerase subunit beta' [K03046; EC 2.7.7.6]
  GTCCBUS3UF5_38060: DNA-directed RNA polymerase subunit delta [K03048]
  GTCCBUS3UF5_13560: DNA-directed RNA polymerase subunit omega [K03060; EC 2.7.7.6]
